Cardiolipin Biosynthesis CL(18:1(9Z)/22:6(4Z,7Z,10Z,13Z,16Z,19Z)/14:0/22:6(4Z,7Z,10Z,13Z,16Z,19Z)) (PW299377)

Organism: Mus musculus
Category: Metabolic
Propagated by homology from PW217944

Description
Cardiolipin (CL) is an important component of the inner mitochondrial membrane where it constitutes about 20% of the total lipid composition. It is essential for the optimal function of numerous enzymes that are involved in mitochondrial energy metabolism (Wikipedia). Cardiolipin biosynthesis occurs mainly in the mitochondria, but there also exists an alternative synthesis route for CDP-diacylglycerol that takes place in the endoplasmic reticulum. This second route may supplement this pathway. All membrane-localized enzymes are coloured dark green in the image. First, dihydroxyacetone phosphate (or glycerone phosphate) from glycolysis is used by the cytosolic enzyme glycerol-3-phosphate dehydrogenase [NAD(+)] to synthesize sn-glycerol 3-phosphate. Second, the mitochondrial outer membrane enzyme glycerol-3-phosphate acyltransferase esterifies an acyl-group to the sn-1 position of sn-glycerol 3-phosphate to form 1-acyl-sn-glycerol 3-phosphate (lysophosphatidic acid or LPA). Third, the enzyme 1-acyl-sn-glycerol-3-phosphate acyltransferase converts LPA into phosphatidic acid (PA or 1,2-diacyl-sn-glycerol 3-phosphate) by esterifying an acyl-group to the sn-2 position of the glycerol backbone. PA is then transferred to the inner mitochondrial membrane to continue cardiolipin synthesis. Fourth, magnesium-dependent phosphatidate cytidylyltransferase catalyzes the conversion of PA into CDP-diacylglycerol. Fifth, CDP-diacylglycerol--glycerol-3-phosphate 3-phosphatidyltransferase synthesizes phosphatidylglycerophosphate (PGP). Sixth, phosphatidylglycerophosphatase and protein-tyrosine phosphatase dephosphorylates PGP to form phosphatidylglycerol (PG). Last, cardiolipin synthase catalyzes the synthesis of cardiolipin by transferring a phosphatidyl group from a second CDP-diacylglycerol to PG. It requires a divalent metal cation cofactor.

Reactions among these elements
1. Dihydroxyacetone phosphate + NADH => Glycerol 3-phosphate + NAD; enzyme: Glycerol-3-phosphate dehydrogenase [NAD(+)], cytoplasmic (Gpd1)
2. Oleoyl-CoA + Glycerol 3-phosphate => Coenzyme A + LysoPA(18:1(9Z)/0:0); enzyme: Glycerol-3-phosphate acyltransferase (Gpam), glycerol-3-phosphate acyltransferase
3. LysoPA(18:1(9Z)/0:0) + Docosahexaenoyl-CoA => PA(18:1(9Z)/22:6(4Z,7Z,10Z,13Z,16Z,19Z)) + Coenzyme A; enzyme: 1-Acyl-sn-glycerol-3-phosphate acyltransferase epsilon (Agpat5)
4. Cytidine triphosphate + PA(18:1(9Z)/22:6(4Z,7Z,10Z,13Z,16Z,19Z)) => Pyrophosphate + CDP-DG(18:1(9Z)/22:6(4Z,7Z,10Z,13Z,16Z,19Z)); enzyme: Phosphatidate cytidylyltransferase 2 (Cds2)
5. CDP-DG(18:1(9Z)/22:6(4Z,7Z,10Z,13Z,16Z,19Z)) + Glycerol 3-phosphate => PGP(18:1(9Z)/22:6(4Z,7Z,10Z,13Z,16Z,19Z)) + Cytidine monophosphate; enzyme: CDP-diacylglycerol--glycerol-3-phosphate 3-phosphatidyltransferase, mitochondrial (Pgs1)

Proteins
Glycerol-3-phosphate dehydrogenase [NAD(+)], cytoplasmic (Gpd1, P13707); Glycerol-3-phosphate dehydrogenase [NAD(+)], cytoplasmic (Gpd1, Q5DTS5); 1-Acyl-sn-glycerol-3-phosphate acyltransferase epsilon (Agpat5, Q9D1E8); 1-acyl-sn-glycerol-3-phosphate acyltransferase epsilon (Agpat5, Q8CGN6); Phosphatidate cytidylyltransferase 2 (Cds2, Q99L43); Phosphatidate cytidylyltransferase 2 (Cds2, Q6NSU1); CDP-diacylglycerol--glycerol-3-phosphate 3-phosphatidyltransferase, mitochondrial (Pgs1, Q8BHF7); CDP-diacylglycerol--glycerol-3-phosphate 3-phosphatidyltransferase, mitochondrial (Pgs1, Q8R4R7); Phosphatidylglycerophosphatase and protein-tyrosine phosphatase 1 (Ptpmt1, Q66GT5); Phosphatidylglycerophosphatase and protein-tyrosine phosphatase 1 (Ptpmt1, Q9D622); Glycerol-3-phosphate acyltransferase; Cardiolipin synthase

Genes in the diagram
Gpam, Crls1

Metabolites
CDP-DG(18:1(9Z)/22:6(4Z,7Z,10Z,13Z,16Z,19Z)); Coenzyme A; Cytidine monophosphate; Cytidine triphosphate; Dihydroxyacetone phosphate; Docosahexaenoyl-CoA; Glycerol 3-phosphate; Hydrogen Ion; LysoPA(18:1(9Z)/0:0); NAD; NADH; Oleoyl-CoA; PA(18:1(9Z)/22:6(4Z,7Z,10Z,13Z,16Z,19Z)); PG(16:0/16:0); PGP(18:1(9Z)/22:6(4Z,7Z,10Z,13Z,16Z,19Z)); Phosphate; Pyrophosphate; Water